One subsystem of all_models_refined (auz107/DS_Lab), a genome-scale metabolic model of Mus musculus: 27 reactions and 6 genes.

reaction | equation | compartment | EC | gene rule | PMID
Heparan sulfate proteoglycan protease, lysosome (endosome) | H2O + Heparan sulfate proteoglycan => Ser__Gly/Ala__X__Gly + Heparan sulfate, free chain | lysosome | - | - | -
N-acetylglucosamine-6-sulfatase, lysosomal | H2O + Heparan sulfate, free chain <=> H+ + Heparan sulfate, degradation product 1 + Sulfate | lysosome | - | Gns | -
Heparan-N-sulfatase, lysosomal | H2O + Heparan sulfate, degradation product 1 => H+ + Heparan sulfate, degradation product 2 + Sulfate | lysosome | - | Sgsh | -
Heparan-glucosaminide N-acetyltransferase, lysosomal | Acetyl-CoA [cytosol] + Heparan sulfate, degradation product 2 [lysosome] => CoA [cytosol] + H+ [lysosome] + Heparan sulfate, degradation product 3 [lysosome] | several | - | - | -
Alpha-N-acetylglucosaminidase, lysosomal | H2O + Heparan sulfate, degradation product 3 => N-Acetyl-D-glucosamine + Heparan sulfate, degradation product 4 | lysosome | - | Naglu | -
Alpha-L-iduronidase, lysosomal | H2O + Heparan sulfate, degradation product 4 => Heparan sulfate, degradation product 5 + L-Iduronate | lysosome | - | Idua | -
N-acetylglucosamine-6-sulfatase, lysosomal | H2O + Heparan sulfate, degradation product 5 <=> H+ + Heparan sulfate, degradation product 6 + Sulfate | lysosome | - | Gns | -
Heparan-N-sulfatase, lysosomal | H2O + Heparan sulfate, degradation product 6 => H+ + Heparan sulfate, degradation product 7 + Sulfate | lysosome | - | Sgsh | -
Heparan-glucosaminide N-acetyltransferase, lysosomal | Acetyl-CoA [cytosol] + Heparan sulfate, degradation product 7 [lysosome] => CoA [cytosol] + H+ [lysosome] + Heparan sulfate, degradation product 8 [lysosome] | several | - | - | -
Alpha-N-acetylglucosaminidase, lysosomal | H2O + Heparan sulfate, degradation product 8 => N-Acetyl-D-glucosamine + Heparan sulfate, degradation product 9 | lysosome | - | Naglu | -
Beta-glucuronidase, lysosomal | H2O + Heparan sulfate, degradation product 9 => D-Glucuronate + Heparan sulfate, degradation product 10 | lysosome | - | Gusb | -
N-acetylglucosamine-3-sulfatase, lysosomal | H2O + Heparan sulfate, degradation product 10 <=> H+ + Heparan sulfate, degradation product 11 + Sulfate | lysosome | - | - | -
N-acetylglucosamine-6-sulfatase, lysosomal | H2O + Heparan sulfate, degradation product 11 <=> H+ + Heparan sulfate, degradation product 12 + Sulfate | lysosome | - | Gns | -
Heparan-N-sulfatase, lysosomal | H2O + Heparan sulfate, degradation product 12 => H+ + Heparan sulfate, degradation product 13 + Sulfate | lysosome | - | Sgsh | -
Heparan-glucosaminide N-acetyltransferase, lysosomal | Acetyl-CoA [cytosol] + Heparan sulfate, degradation product 13 [lysosome] => CoA [cytosol] + H+ [lysosome] + Heparan sulfate, degradation product 14 [lysosome] | several | - | - | -
Alpha-N-acetylglucosaminidase, lysosomal | H2O + Heparan sulfate, degradation product 14 => N-Acetyl-D-glucosamine + Heparan sulfate, degradation product 15 | lysosome | - | Naglu | -
Iduronate-2-sulfatase, lysosomal | H2O + Heparan sulfate, degradation product 15 => H+ + Heparan sulfate, degradation product 16 + Sulfate | lysosome | - | (Ids) or (Ids) | -
Alpha-L-iduronidase, lysosomal | H2O + Heparan sulfate, degradation product 16 => Heparan sulfate, degradation product 17 + L-Iduronate | lysosome | - | Idua | -
N-acetylglucosamine-3-sulfatase, lysosomal | H2O + Heparan sulfate, degradation product 17 <=> H+ + Heparan sulfate, degradation product 18 + Sulfate | lysosome | - | - | -
Heparan-N-sulfatase, lysosomal | H2O + Heparan sulfate, degradation product 18 => H+ + Heparan sulfate, degradation product 19 + Sulfate | lysosome | - | Sgsh | -
Heparan-glucosaminide N-acetyltransferase, lysosomal | Acetyl-CoA [cytosol] + Heparan sulfate, degradation product 19 [lysosome] => CoA [cytosol] + H+ [lysosome] + Heparan sulfate, degradation product 20 [lysosome] | several | - | - | -
Alpha-N-acetylglucosaminidase, lysosomal | H2O + Heparan sulfate, degradation product 20 => N-Acetyl-D-glucosamine + Heparan sulfate, degradation product 21 | lysosome | - | Naglu | -
Iduronate-2-sulfatase, lysosomal | H2O + Heparan sulfate, degradation product 21 => H+ + Heparan sulfate, degradation product 22 + Sulfate | lysosome | - | (Ids) or (Ids) | -
Alpha-L-iduronidase, lysosomal | H2O + Heparan sulfate, degradation product 22 => Heparan sulfate, degradation product 23 + L-Iduronate | lysosome | - | Idua | -
N-acetylglucosamine-3-sulfatase, lysosomal | H2O + Heparan sulfate, degradation product 23 <=> H+ + Heparan sulfate, degradation product 24 + Sulfate | lysosome | - | - | -
Alpha-N-acetylglucosaminidase, lysosomal | H2O + Heparan sulfate, degradation product 24 => N-Acetyl-D-glucosamine + Heparan sulfate, degradation product 25 | lysosome | - | Naglu | -
Degradation of proteoglycan linkage region, lysosomal | 3 H2O + Heparan sulfate, degradation product 25 => 2 D-Galactose + D-Glucuronate + D-Xylose | lysosome | - | - | -

Genes: Gusb, Naglu, Sgsh, Idua, Ids, Gns

Subsystem: Heparan sulfate degradation